SRR9206030.asm1 (Gibbons-Lab/2021_microbiome_course_data): Nicotinate and nicotinamide metabolism
Organism: an organism or community that the file does not name
3 reactions and 3 genes.
The model file names no subsystems; reactions are grouped by the subsystem or pathway that their identifiers have in BiGG, VMH, KEGG or MetaCyc, so a group may be only a fragment of its pathway.

- L-Aspartate + NAD+ -> 2 H+ + Iminoaspartate + NADH in the cytosol. L-aspartate oxidase (EC 1.4.1.21), encoded by k141_50_18 or k141_81_88.
- L-Aspartate + NADP+ -> 2 H+ + Iminoaspartate + NADPH in the cytosol. L-aspartate oxidase (EC 1.4.1.21), encoded by k141_50_18 or k141_81_88.
- H+ + Nicotinate + 5-Phospho-alpha-D-ribose 1-diphosphate <-> Nicotinate D-ribonucleotide + Diphosphate in the cytosol. NAPRTase (rev) (EC 2.4.2.11), encoded by k141_20_13.